Nitrogen cycle - Azospirillum brasilense Sp 7
KEGG pathway abf01310
Organism: Azospirillum brasilense Sp 7 (Prokaryotes > Bacteria > Alphaproteobacteria > Azospirillum)
Genes are placed on KEGG's reference pathway by orthology. The organism may not use every step.
Class: Pathway map

[Assimilatory nitrate reduction, nitrate => ammonia (module M00531, complete in this genome)]
Step 1: Nitrate => Nitrite. Nitrite + Acceptor + H2O <=> Nitrate + Reduced acceptor (R00798, EC 1.7.99.-). Catalysed by assimilatory nitrate reductase catalytic subunit: AMK58_21385; nitrate reductase (cytochrome): AMK58_21805, AMK58_25330; nitrate reductase (cytochrome), electron transfer subunit: AMK58_25325.
Step 2: Nitrite => Ammonia. Ammonia + 3 NAD+ + 2 H2O <=> Nitrite + 3 NADH + 3 H+ (R00787, EC 1.7.1.4). Catalysed by nitrite reductase [NAD(P)H] small subunit: AMK58_21390; nitrite reductase [NAD(P)H] large subunit: AMK58_21395. Alternatively: Ammonia + 3 NADP+ + 2 H2O <=> Nitrite + 3 NADPH + 3 H+ (R00789, EC 1.7.1.4). Catalysed by nitrite reductase [NAD(P)H] small subunit: AMK58_21390; nitrite reductase [NAD(P)H] large subunit: AMK58_21395.

[Denitrification, nitrate => nitrogen (module M00529, partly present)]
Step 1: Nitrate => Nitrite. Reaction R00798 (AMK58_21385, AMK58_21805, AMK58_25330, AMK58_25325), as in step 1 of module M00531.
Alternative to step 1: Nitrate => Nitrite. 2 Ferrocytochrome + Nitrate <=> 2 Ferricytochrome + Nitrite + H2O (R03071, EC 1.9.6.1). Catalysed by nitrate reductase (cytochrome): AMK58_21805, AMK58_25330.
Step 2: Nitrite => Nitric oxide. Nitric oxide + H2O + Ferricytochrome c <=> Nitrite + Ferrocytochrome c + H+ (R00783, EC 1.7.2.1). Catalysed by nitrite reductase (NO-forming): AMK58_27840; nitrite reductase (NO-forming) / hydroxylamine reductase: AMK58_28475. Alternatively: Nitric oxide + H2O + Oxidized azurin <=> Nitrite + Reduced azurin + H+ (R00785, EC 1.7.2.1). Catalysed by nitrite reductase (NO-forming): AMK58_27840; nitrite reductase (NO-forming) / hydroxylamine reductase: AMK58_28475.
Step 3: Nitric oxide => Nitrous oxide. 2 Nitric oxide + 2 Ferrocytochrome c + 2 H+ <=> Nitrous oxide + 2 Ferricytochrome c + H2O (R00294, EC 1.7.2.5). Catalysed by nitric oxide reductase subunit B: AMK58_27830, AMK58_28635, AMK58_28705.
Step 4: Nitrous oxide => Nitrogen. Reaction R02804. No gene is listed for this step.

[Further reactions]
Nitrogen => Ammonia. 16 ATP + Nitrogen + 8 Reduced ferredoxin + 8 H+ + 16 H2O <=> 16 Orthophosphate + 16 ADP + 8 Oxidized ferredoxin + 2 Ammonia + Hydrogen (R05185, EC 1.18.6.1). Catalysed by nitrogenase molybdenum-iron protein alpha chain: AMK58_04655; nitrogenase iron protein NifH: nifH (AMK58_04660); nitrogenase molybdenum-iron protein beta chain: AMK58_04650.

[Modules complete in this genome]
Assimilatory nitrate reduction, nitrate => ammonia (M00531)
Nitrogen fixation, nitrogen => ammonia (M00175)
